Ascorbate and aldarate metabolism in Bacillus subtilis subsp. natto (strain BEST195)
Subsystem of Path2Models BMID000000142630, a genome-scale metabolic model of Bacillus subtilis subsp. natto (strain BEST195). It holds 6 reactions and 7 genes.
The model assigns no subsystems; reactions are grouped by the KEGG pathway of their KEGG reaction, so a group may be only a fragment of its pathway. Arrows are two-way because the pipeline did not curate directions.

1. L-ribulose-5-phosphate 4-epimerase (MNXR4588_i), EC 5.1.3.4
   D-xylulose 5-phosphate(2-) <=> L-ribulose 5-phosphate(2-)  (intracellular)
   Genes: BSNT_04200
   KEGG R05850

2. UDP-glucose:NAD+ 6-oxidoreductase (MNXR24865_i), EC 1.1.1.22
   H2O + UDP-D-glucose(2-) + 2 NAD(+) <=> 3 H(+) + 2 NADH(2-) + UDP-alpha-D-glucuronate(3-)  (intracellular)
   Genes: BSNT_04490 or BSNT_05418 or BSNT_05530
   KEGG R00286

3. D-Glucarate hydro-lyase (MNXR2675_i), EC 4.2.1.40
   H2O + 5-dehydro-4-deoxy-D-glucarate(2-) <=> D-glucarate  (intracellular)
   Genes: BSNT_00441
   KEGG R02752

4. D-glucarate hydro-lyase (MNXR17798_i), EC 4.2.1.40
   H2O + 2-dehydro-3-deoxy-D-glucarate(2-) <=> D-glucarate  (intracellular)
   Genes: BSNT_00441
   KEGG R08056

5. galactarate hydro-lyase (5-dehydro-4-deoxy-D-glucarate-forming) (MNXR2498_i), EC 4.2.1.42
   H2O + 5-dehydro-4-deoxy-D-glucarate(2-) <=> D-galactarate  (intracellular)
   Genes: BSNT_00443
   KEGG R05608

6. 5-Dehydro-4-deoxy-D-glucarate hydro-lyase (decarboxylating) (MNXR7639_i), EC 4.2.1.41
   H(+) + 5-dehydro-4-deoxy-D-glucarate(2-) <=> CO(2) + H2O + 2,5-dioxopentanoate  (intracellular)
   Genes: BSNT_00436
   KEGG R02279